Galactose metabolism in an organism or community that the file does not name
Subsystem of 1496.5105.PATRIC.KEGGprot.bhi (csbl/cdifficile_diet_interactions), a genome-scale metabolic model of an organism or community that the file does not name. It holds 14 reactions and 41 genes.
The model file names no subsystems; reactions are grouped by the subsystem or pathway that their identifiers have in BiGG, VMH, KEGG or MetaCyc, so a group may be only a fragment of its pathway.
The model names genes by KEGG entries, such as cdf:CD630_23260. These are probably homologs, not this organism's own genes.

- Dulcose + Protein N-pros-phosphohistidine ⇌ Galactitol 1-phosphate + Protein histidine in the cytosol. Protein-N(pai)-phosphohistidine:sugar N(pai)-phosphotransferase (EC 2.7.1.69), encoded by cdf:CD630_23260 or cdf:CD630_22820 or cdf:CD630_22800 or cdf:CD630_23250 or cdf:CD630_10830 or cdf:CD630_00410 or pdc:CDIF630_00104 or toc:Toce_1446 or cdf:CD630_23270 or cdc:CD196_2136 or cdf:CD630_00430.
- beta-Lactose + Protein N-pros-phosphohistidine ⇌ Lactose-6-phosphate + Protein histidine in the cytosol. Protein-N(pai)-phosphohistidine:sugar N(pai)-phosphotransferase (EC 2.7.1.69), encoded by str:Sterm_3458 or lalw:BTM29_10595 or roc:HF520_11835 or str:Sterm_3457 or sri:SELR_04240 or erm:EYR00_14535 or sll:SLITO_v1c06890 or schr:DWB92_03165 or csb:CLSA_c41100 or ssch:LH95_06740 or cbv:U729_2187 or cia:BEN51_10670 or sscu:CEP64_06360 or cac:CA_C2965 or san:gbs1330.
- N-Acetyl-beta-D-galactosamine + Protein N-pros-phosphohistidine ⇌ N-Acetyl-D-galactosamine 6-phosphate + Protein histidine in the cytosol. Protein-N(pai)-phosphohistidine:N-Acetyl-D-galactosamine N(pai)-phosphotransferase (EC 2.7.1.69), encoded by stea:C0679_02715 or arf:AR1Y2_0555.
- H2O + beta-Lactose ⇌ beta D-Galactose + ALPHA-D-GLUCOSE in the cytosol. Lactose galactohydrolase (EC 3.2.1.108), encoded by mbas:ALGA_0699.
- H2O + Sucrose ⇌ D-Fructose + ALPHA-D-GLUCOSE in the cytosol. Sucrose Alpha-Glucohydrolase (EC 3.2.1.10, 3.2.1.20, 3.2.1.26), encoded by bif:N288_07385 or bcoh:BC6307_05690 or cdf:CD630_04680.
- Stachyose + H2O ⇌ Manninotriose + D-Fructose in the cytosol. Stachyose Fructohydrolase (EC 3.2.1.26), encoded by bcoh:BC6307_05690.
- Melitose + H2O ⇌ Melibiose + D-Fructose in the cytosol. Raffinose Fructohydrolase (EC 3.2.1.26), encoded by bcoh:BC6307_05690.
- D-Tagatose 6-phosphate + CTP ⇌ CDP + H+ + D-Tagatose 1,6-biphosphate in the cytosol. CTP:D-Tagatose 6-phosphate 1-phosphotransferase (EC 2.7.1.11), encoded by cdf:CD630_33950 or pdc:CDIF630_03359.
- D-Tagatose 1,6-biphosphate ⇌ Glycerone-phosphate + Glyceraldehyde3-phosphate in the cytosol. D-Tagatose 1,6-Bisphosphate D-Glyceraldehyde-3-Phosphate-Lyase (Glycerone-Phosphate-Forming) (EC 4.1.2.40), encoded by lgo:JCM16774_0618 or cdf:CD630_30740 or cdc:CD196_3224.
- ITP + D-Tagatose 6-phosphate ⇌ IDP + H+ + D-Tagatose 1,6-biphosphate in the cytosol. ITP:D-Tagatose 6-phosphate 1-phosphotransferase (EC 2.7.1.11), encoded by cdf:CD630_33950 or pdc:CDIF630_03359.
- UTP + D-Tagatose 6-phosphate ⇌ UDP + H+ + D-Tagatose 1,6-biphosphate in the cytosol. UTP:D-Tagatose 6-phosphate 1-phosphotransferase (EC 2.7.1.11), encoded by cdf:CD630_33950 or pdc:CDIF630_03359.
- ATP + D-Tagatose 6-phosphate ⇌ ADP + H+ + D-Tagatose 1,6-biphosphate in the cytosol. ATP:D-tagatose-6-phosphate 1-phosphotransferase (EC 2.7.1.11, 2.7.1.144, 2.7.1.56), encoded by cdf:CD630_33950 or pdc:CDIF630_03359 or cdf:CD630_31100 or cdf:CD630_34510.
- UDP-glucose ⇌ UDP-galactose in the cytosol. 4-epimerase (EC 5.1.3.2), encoded by cdc:CD196_2555.
- D-Galactose 1-phosphate + UDP-glucose ⇌ UDP-galactose + Glucose-1-phosphate in the cytosol. UDPglucose:alpha-D-galactose-1-phosphate uridylyltransferase (EC 2.7.7.12), encoded by cdf:CD630_13400.

Genes: cdf:CD630_23260, cdf:CD630_22820, cdf:CD630_22800, cdf:CD630_23250, cdf:CD630_10830, cdf:CD630_00410, pdc:CDIF630_00104, toc:Toce_1446, cdf:CD630_23270, cdc:CD196_2136, cdf:CD630_00430, str:Sterm_3458, lalw:BTM29_10595, roc:HF520_11835, str:Sterm_3457, sri:SELR_04240, erm:EYR00_14535, sll:SLITO_v1c06890, schr:DWB92_03165, csb:CLSA_c41100, ssch:LH95_06740, cbv:U729_2187, cia:BEN51_10670, sscu:CEP64_06360, cac:CA_C2965, san:gbs1330, lgo:JCM16774_0618, cdf:CD630_30740, cdc:CD196_3224, mbas:ALGA_0699, cdf:CD630_33950, pdc:CDIF630_03359, cdf:CD630_31100, cdf:CD630_34510, stea:C0679_02715, arf:AR1Y2_0555, bif:N288_07385, bcoh:BC6307_05690, cdf:CD630_04680, cdc:CD196_2555, cdf:CD630_13400